AGORA 1.03 Rhodococcus equi ATCC 33707: Vitamin B6 metabolism
Organism: Rhodococcus equi ATCC 33707
12 reactions and 15 genes.

1. Erythrose 4-phosphate dehydrogenase, EC 1.2.1.72
   D-Erythrose 4-phosphate + H2O + NAD+ <=> 4-Phospho-D-erythronate + 2 H+ + NADH  (cytosol)
   Genes: 525370.3.peg.4124

2. Erythronate 4-phosphate (4per) dehydrogenase, EC 1.1.1.290
   4-Phospho-D-erythronate + NAD+ <=> H+ + NADH + 2-Oxo-3-hydroxy-4-phosphobutanoate  (cytosol)
   Genes: 525370.3.peg.2487 or 525370.3.peg.3306 or 525370.3.peg.562 or 525370.3.peg.573 or 525370.3.peg.593

3. O-Phospho-4-hydroxy-L-threonine:2-oxoglutarate aminotransferase, EC 2.6.1.52
   L-glutamate(1-) + 2-Oxo-3-hydroxy-4-phosphobutanoate <=> 2-Oxoglutarate + O-Phospho-4-hydroxy-L-threonine  (cytosol)
   Genes: 525370.3.peg.1991

4. 4-Hydroxy-L-threonine synthase, EC 4.2.3, 4.2.3.1
   H2O + O-Phospho-4-hydroxy-L-threonine => 4-Hydroxy-L-threonine + phosphate  (cytosol)
   Genes: g.26854.CDS.1576

5. Pyridoxine 5-phosphate synthase
   1-deoxy-D-xylulose 5-phosphate + NAD+ + O-Phospho-4-hydroxy-L-threonine => CO2 + 2 H2O + H+ + NADH + Pyridoxine 5-phosphate + phosphate  (cytosol)

6. Pyridoxine 5-Phosphate Oxidase
   O2 + Pyridoxine 5-phosphate => Hydrogen peroxide + Pyridoxal 5-phosphate  (cytosol)
   Genes: g.26854.CDS.2016 or g.26854.CDS.2998 or g.26854.CDS.4968

7. pyridoxine 5-phosphate oxidase (anaerboic
   NAD+ + Pyridoxine 5-phosphate => H+ + NADH + Pyridoxal 5-phosphate  (cytosol)
   Genes: 525370.3.peg.1989 or 525370.3.peg.3674

8. Pyridoxine biosynthesis glutamine amidotransferase
   Glyceraldehyde 3-phosphate + L-glutamine + D-ribulose 5-phosphate(2-) => L-glutamate(1-) + 3 H2O + H+ + phosphate + Pyridoxal 5-phosphate  (cytosol)
   Genes: 525370.3.peg.98

9. Pyridoxamine Kinase, EC 2.7.1.35
   ATP + Pyridoxamine => ADP + H+ + Pyridoxamine 5-phosphate  (cytosol)
   Genes: g.26854.CDS.1901

10. Pyridoxamine 5-Phosphate Oxidase
   H2O + O2 + Pyridoxamine 5-phosphate => Hydrogen peroxide + Ammonium + Pyridoxal 5-phosphate  (cytosol)
   Genes: 525370.3.peg.1989 or 525370.3.peg.3674

11. Pyridoxal Kinase, EC 2.7.1.35
   ATP + Pyridoxal => ADP + H+ + Pyridoxal 5-phosphate  (cytosol)
   Genes: g.26854.CDS.1901

12. Pyridoxine Kinase, EC 2.7.1.35
   ATP + Pyridoxine => ADP + H+ + Pyridoxine 5-phosphate  (cytosol)
   Genes: g.26854.CDS.1901